KBase model GCF_000012685.1: Fatty Acid Degradation
Organism: Myxococcus xanthus DK 1622
4 reactions and 16 genes.
The model file names no subsystems; reactions are grouped by the subsystem or pathway that their identifiers have in BiGG, VMH, KEGG or MetaCyc, so a group may be only a fragment of its pathway.

1. (S)-3-Hydroxybutanoyl-CoA:NAD+ oxidoreductase, EC 1.1.1.211, 1.1.1.35
   NAD + (S)-3-Hydroxybutyryl-CoA <=> NADH + H+ + Acetoacetyl-CoA  (cytosol)
   Genes: MXAN_RS18435 and MXAN_RS24960 and MXAN_RS33820 and fadJ [MXAN_RS26065]

2. Acetyl-CoA:acetyl-CoA C-acetyltransferase, EC 2.3.1.9
   2 Acetyl-CoA <=> CoA + Acetoacetyl-CoA  (cytosol)
   Genes: MXAN_RS33825 or (MXAN_RS14350 and MXAN_RS24955 and MXAN_RS28525 and fadI [MXAN_RS26070] and MXAN_RS18395) or (fadI [MXAN_RS26070] and MXAN_RS18395 and MXAN_RS28525 and MXAN_RS24955)

3. (S)-3-Hydroxybutanoyl-CoA 3-epimerase, EC 5.1.2.3
   (S)-3-Hydroxybutyryl-CoA <=> (R)-3-Hydroxybutanoyl-CoA  (cytosol)
   Genes: fadJ [MXAN_RS26065] and MXAN_RS33820

4. (S)-3-Hydroxybutanoyl-CoA hydro-lyase, EC 4.2.1.-, 4.2.1.17, 4.2.1.55
   (S)-3-Hydroxybutyryl-CoA <=> H2O + Crotonyl-CoA  (cytosol)
   Genes: MXAN_RS26890 and MXAN_RS09865 and MXAN_RS31985 and MXAN_RS19145 and MXAN_RS34655 and MXAN_RS33820 and fadJ [MXAN_RS26065] and MXAN_RS27100

Genes: MXAN_RS18435, MXAN_RS24960, MXAN_RS33820, fadJ, MXAN_RS33825, MXAN_RS14350, MXAN_RS24955, MXAN_RS28525, fadI, MXAN_RS18395, MXAN_RS26890, MXAN_RS09865, MXAN_RS31985, MXAN_RS19145, MXAN_RS34655, MXAN_RS27100